Lactobacillus camelliae DSM 22697 = JCM 13995 (Tjmoutinho/Lactobacillus): Alanine, aspartate and glutamate metabolism
Organism: Lacticaseibacillus camelliae DSM 22697 = JCM 13995
12 reactions and 22 genes.
The model file names no subsystems; reactions are grouped by the subsystem or pathway that their identifiers have in BiGG, VMH, KEGG or MetaCyc, so a group may be only a fragment of its pathway.

- H2O + N-Acetyl-L-aspartate ⇌ Acetate + L-Aspartate in the cytosol. N-Acetyl-L-aspartate amidohydrolase (EC 3.5.1.15), encoded by 1423730_._3_._peg_._1800.
- H2O + O2 + L-Aspartate → NH3 + H2O2 + Oxaloacetate in the cytosol. L-Aspartic acid:oxygen oxidoreductase (deaminating) (EC 1.4.3.16, 1.4.3.2), encoded by 1423730_._3_._peg_._720.
- 2-Oxoglutarate + L-Aspartate ⇌ L-Glutamate + Oxaloacetate in the cytosol. L-Aspartate:2-oxoglutarate aminotransferase (EC 2.6.1.1), encoded by 1423730_._3_._peg_._1021 or 1423730_._3_._peg_._768 or 1423730_._3_._peg_._960.
- ATP + NH3 + L-Glutamate → ADP + Phosphate + L-Glutamine + H+ in the cytosol. L-Glutamate:ammonia ligase (ADP-forming) (EC 6.3.1.2), encoded by 1423730_._3_._peg_._1582.
- H2O + NADP + L-Glutamate ⇌ NADPH + NH3 + 2-Oxoglutarate + H+ in the cytosol. L-Glutamate:NADP+ oxidoreductase (deaminating) (EC 1.4.1.3, 1.4.1.4), encoded by 1423730_._3_._peg_._780.
- ATP + NH3 + L-Aspartate → PPi + AMP + 2 H+ + L-Asparagine in the cytosol. L-Aspartate:ammonia ligase (AMP-forming) (EC 6.3.1.1, 6.3.5.4), encoded by 1423730_._3_._peg_._2527 or 1423730_._3_._peg_._2528.
- H2O + L-Asparagine → NH3 + L-Aspartate in the cytosol. L-Asparagine amidohydrolase (EC 3.5.1.1, 3.5.1.38), encoded by 1423730_._3_._peg_._837 or 1423730_._3_._peg_._838 or 1423730_._3_._peg_._839.
- ATP + L-Aspartate + Citrulline ⇌ PPi + AMP + 2 H+ + L-Argininosuccinate in the cytosol. L-Citrulline:L-aspartate ligase (AMP-forming) (EC 6.3.4.5), encoded by 1423730_._3_._peg_._71.
- L-Argininosuccinate ⇌ L-Arginine + Fumarate in the cytosol. 2-(Nomega-L-arginino)succinate arginine-lyase (fumarate-forming) (EC 4.3.2.1), encoded by 1423730_._3_._peg_._69 or 1423730_._3_._peg_._70.
- L-Aspartate ⇌ NH3 + Fumarate in the cytosol. L-Aspartate ammonia-lyase (EC 3.5.1.38, 4.3.1.1), encoded by 1423730_._3_._peg_._1976 or 1423730_._3_._peg_._1977 or 1423730_._3_._peg_._1978.
- H2O + 2 ATP + CO2 + NH3 ⇌ 2 ADP + Phosphate + 3 H+ + Carbamoylphosphate in the cytosol. Carbon-dioxide:ammonia ligase (ADP-forming,carbamate-phosphorylating) (EC 6.3.4.16, 6.3.4.16-), encoded by 1423730_._3_._peg_._559 or 1423730_._3_._peg_._560 or 1423730_._3_._peg_._561.
- H2O + NAD + L-Alanine ⇌ NADH + NH3 + Pyruvate + H+ in the cytosol. L-Alanine:NAD+ oxidoreductase (deaminating) (EC 1.4.1.1), encoded by 1423730_._3_._peg_._1270.